"Glycine and Serine Metabolism" in an organism or community that the file does not name
Subsystem of iPfu, Genome-scale metabolic model of Pyrococcus furiosus Strain DSM 3638 (zhanglab/GEM-iPfu), a genome-scale metabolic model of an organism or community that the file does not name. It holds 5 reactions and 5 genes.

1. Glycine-serine hydroxymethyltransferase (GlyA) (R00945), EC 2.1.2.1
   H2O + L-Glycine (Gly-L) + 5,10-Methylenetetrahydrofolate (MLTHF) ⇌ L-Serine (Ser-L) + 5,6,7,8-Tetrahydrofolate (THF)  (cytosol)
   Genes: PF1778
   Evidence: PMID 27857065

2. L-Serine:tRNA(Ser) ligase (AMP-forming) (R03662), EC 6.1.1.11
   ATP + L-Serine (Ser-L) + tRNA(Ser) ⇌ Diphosphate + AMP + L-Seryl-tRNA(Ser)  (cytosol)
   Genes: PF1204

3. Serine kinase (SerK) (SerK), EC 2.7.1.226
   Phosphate + L-Serine (Ser-L) → H2O + O-Phospho-L-serine (Pser)  (cytosol)
   Genes: PF0380
   Evidence: PMID 27857065

4. Phosphoglycerate dehydrogenase (SerA) (R01513), EC 1.1.1.95, 1.1.1.399
   NAD + 3-Phospho-D-glycerate (3PG) → NADH + Proton (H+) + 3-Phosphohydroxypyruvate (3PHP)  (cytosol)
   Genes: PF1394
   Evidence: PMID 27857065
   Note: "Forms a loop that can incorporate extra carbon into glycolysis linked to R01221 and R00024, constrained to the biosynthetic direction"

5. glycine:tRNA(Gly) ligase (AMP-forming) (R03654), EC 6.1.1.14
   ATP + L-Glycine (Gly-L) + tRNA(Gly) ⇌ Diphosphate + AMP + Glycyl-tRNA(Gly)  (cytosol)
   Genes: PF1627